Lactobacillus crispatus strain UMNLC13 (Tjmoutinho/Lactobacillus): Atrazine degradation
Organism: Lactobacillus crispatus
4 reactions and 3 genes.
The model file names no subsystems; reactions are grouped by the subsystem or pathway that their identifiers have in BiGG, VMH, KEGG or MetaCyc, so a group may be only a fragment of its pathway.

1. rxn04779 (rxn04779_c), EC 3.5.4.-
   H2O + H+ + Cyromazine ⇌ NH3 + N-Cyclopropylammeline  (cytosol)
   Genes: 47770__SBML_DOTMSBML_DOT__peg_._1176

2. rxn04780 (rxn04780_c), EC 3.5.4.-
   H2O + H+ + N-Cyclopropylammeline ⇌ NH3 + N-Cyclopropylammelide  (cytosol)
   Genes: 47770__SBML_DOTMSBML_DOT__peg_._1176

3. rxn04781 (rxn04781_c), EC 3.5.4.-
   H2O + H+ + N-Cyclopropylammelide ⇌ Cyanuric acid + Cyclopropylamine  (cytosol)
   Genes: 47770__SBML_DOTMSBML_DOT__peg_._1176

4. biuret amidohydrolase (rxn03849_c), EC 3.5.1.84
   H2O + Biuret ⇌ NH3 + Allophanate  (cytosol)
   Genes: 47770__SBML_DOTMSBML_DOT__peg_._1753 or 47770__SBML_DOTMSBML_DOT__peg_._387

Genes: 47770__SBML_DOTMSBML_DOT__peg_._1176, 47770__SBML_DOTMSBML_DOT__peg_._1753, 47770__SBML_DOTMSBML_DOT__peg_._387